A KEGG organism pathway
Organism: Ornithobacterium rhinotracheale ORT-UMN 88 (Prokaryotes > Bacteria > Bacteroidota > Ornithobacterium)
Genes are placed on KEGG's reference pathway by orthology. The organism may not use every step.

Genes
- Q785_07600: DNA-directed RNA polymerase subunit beta [K03043; EC 2.7.7.6]
- Q785_07605: DNA-directed RNA polymerase subunit beta' [K03046; EC 2.7.7.6]
- Q785_07490: DNA-directed RNA polymerase subunit alpha [K03040; EC 2.7.7.6]

The pathway described above: RNA polymerase - Ornithobacterium rhinotracheale ORT-UMN 88
KEGG pathway ori03020
Class: Genetic Information Processing > Transcription
